One subsystem of E. coli iJR904 (bioasp/meneco-pp), a genome-scale metabolic model of an organism or community that the file does not name: 10 reactions.
The model file names no subsystems; reactions are grouped by the subsystem or pathway that their identifiers have in BiGG, VMH, KEGG or MetaCyc, so a group may be only a fragment of its pathway.

1. Fumarate reductase, EC 1.3.99.1
   2-Demethylmenaquinol 8 + Fumarate -> Succinate + 2-Demethylmenaquinone 8  (cytosol)

2. Succinyl-CoA synthetase (ADP-forming), EC 6.2.1.5
   ATP C10H12N5O13P3 + CoA + Succinate <-> ADP C10H12N5O10P2 + Succinyl-CoA + Phosphate  (cytosol)

3. Malate dehydrogenase, EC 1.1.1.299, 1.1.1.37
   mal-L + NAD+ <-> H+ + Oxaloacetate + NADH  (cytosol)

4. Citrate synthase, EC 2.3.3.1, 2.3.3.16, 2.3.3.3
   Acetyl-CoA + H2O + Oxaloacetate -> H+ + Citrate + CoA  (cytosol)

5. Aconitase (half-reaction A, Citrate hydro-lyase), EC 4.2.1.3
   Citrate <-> H2O + acon-C  (cytosol)

6. Aconitase (half-reaction B, Isocitrate hydro-lyase), EC 4.2.1.3
   acon-C + H2O <-> Isocitrate  (cytosol)

7. Isocitrate dehydrogenase (NADP), EC 1.1.1.42
   Isocitrate + NADP+ <-> CO2 + 2-Oxoglutarate + NADPH  (cytosol)

8. Malate dehydrogenase (ubiquinone 8 as acceptor)
   mal-L + Ubiquinone-8 -> Ubiquinol-8 + Oxaloacetate  (cytosol)

9. Fumarate reductase
   Fumarate + Menaquinol 8 -> Succinate + Menaquinone 8  (cytosol)

10. Malate dehydrogenase (menaquinone 8 as acceptor)
   mal-L + Menaquinone 8 -> Menaquinol 8 + Oxaloacetate  (cytosol)

Subsystem: Citric Acid Cycle